L_lactis_310 (DriesClose/Validation-PaRMMoSaHN), a genome-scale metabolic model of an organism or community that the file does not name: subsystems with one or two reactions (part 1 of 4)

pyruvate fermentation to acetoin III
1. pyruvate:thiamin diphosphate acetaldehydetransferase (decarboxylating) (rxn00011_c0), EC 2.2.1.6, 4.1.3.18
   H+ + Pyruvate + TPP => CO2 + 2-Hydroxyethyl-ThPP  (cytosol)
   Genes: MAHDIM_00660 and (MAHDIM_00665 or MAHDIM_06900) and (MAHDIM_06735 or MAHDIM_06895 or MAHDIM_11745)

acetaldehyde biosynthesis II
1. pyruvate:thiamin diphosphate acetaldehydetransferase (decarboxylating) (rxn00011_c0), EC 2.2.1.6, 4.1.3.18
   H+ + Pyruvate + TPP => CO2 + 2-Hydroxyethyl-ThPP  (cytosol)
   Genes: MAHDIM_00660 and (MAHDIM_00665 or MAHDIM_06900) and (MAHDIM_06735 or MAHDIM_06895 or MAHDIM_11745)

alkylnitronates degradation
1. 2-Nitropropane:oxygen 2-oxidoreductase (rxn00019_c0), EC 1.13.12.16, 1.13.11.32
   O2 + 2 2-Nitropropane => 2 H+ + 2 Nitrite + 2 Acetone  (cytosol)
   Genes: MAHDIM_10145

lychnose and isolychnose biosynthesis
1. raffinose:raffinose 1F-alpha-D-galactosyltransferase (rxn00031_c0), EC 2.4.1.166
   2 Melitose <=> Sucrose + 1F-alpha-D-Galactosylraffinose  (cytosol)
   Genes: MAHDIM_01650
2. raffinose:raffinose 3F-alpha-D-galactosyltransferase (rxn13958_c0), EC 2.4.1.166
   2 Melitose <=> Sucrose + 3F-alpha-D-Galactosylraffinose  (cytosol)
   Genes: MAHDIM_01650

stellariose and mediose biosynthesis
1. raffinose:raffinose 1F-alpha-D-galactosyltransferase (rxn00031_c0), EC 2.4.1.166
   2 Melitose <=> Sucrose + 1F-alpha-D-Galactosylraffinose  (cytosol)
   Genes: MAHDIM_01650
2. raffinose:raffinose 3F-alpha-D-galactosyltransferase (rxn13958_c0), EC 2.4.1.166
   2 Melitose <=> Sucrose + 3F-alpha-D-Galactosylraffinose  (cytosol)
   Genes: MAHDIM_01650

PWY2B4Q-9
1. ATP phosphohydrolase (protein-secreting) (rxn00062_c0), EC 7.1.2.2, 3.6.3.14
   H2O + ATP => Phosphate + H+ + ADP  (cytosol)
   Genes: (MAHDIM_10025 and MAHDIM_10035) or MAHDIM_01640 or MAHDIM_01930 or MAHDIM_01935 or MAHDIM_02195 or MAHDIM_02200 or MAHDIM_04320 or MAHDIM_05785 or MAHDIM_05940 or MAHDIM_07255 or MAHDIM_07260 or MAHDIM_09680 or MAHDIM_09685 or MAHDIM_10005 or MAHDIM_10190
2. ATP phosphohydrolase (lipopolysaccharide-exporting) (rxn08787_c0), EC 7.5.2.5, 3.6.3.39
   H2O [cytosol] + ATP [cytosol] + kdo2-lipid a [cytosol] => Phosphate [cytosol] + H+ [cytosol] + ADP [cytosol] + kdo2-lipid a [extracellular space]
   Genes: MAHDIM_04320

arsenate detoxification III (mycothiol)
1. ATP phosphohydrolase (protein-secreting) (rxn00062_c0), EC 7.1.2.2, 3.6.3.14
   H2O + ATP => Phosphate + H+ + ADP  (cytosol)
   Genes: (MAHDIM_10025 and MAHDIM_10035) or MAHDIM_01640 or MAHDIM_01930 or MAHDIM_01935 or MAHDIM_02195 or MAHDIM_02200 or MAHDIM_04320 or MAHDIM_05785 or MAHDIM_05940 or MAHDIM_07255 or MAHDIM_07260 or MAHDIM_09680 or MAHDIM_09685 or MAHDIM_10005 or MAHDIM_10190
2. ATP phosphohydrolase (ferric-ion-transporting) (rxn05195_c0), EC 3.6.3.30, 7.2.2.e
   H2O [cytosol] + ATP [cytosol] + fe3 [extracellular space] => Phosphate [cytosol] + H+ [cytosol] + ADP [cytosol] + fe3 [cytosol]
   Genes: MAHDIM_00035 or MAHDIM_01935 or MAHDIM_02140 or MAHDIM_02285 or MAHDIM_02295 or MAHDIM_02740 or MAHDIM_04320 or MAHDIM_04885 or MAHDIM_06625 or MAHDIM_07500 or MAHDIM_07505 or MAHDIM_07510

oleandomycin activation/inactivation
1. ATP phosphohydrolase (protein-secreting) (rxn00062_c0), EC 7.1.2.2, 3.6.3.14
   H2O + ATP => Phosphate + H+ + ADP  (cytosol)
   Genes: (MAHDIM_10025 and MAHDIM_10035) or MAHDIM_01640 or MAHDIM_01930 or MAHDIM_01935 or MAHDIM_02195 or MAHDIM_02200 or MAHDIM_04320 or MAHDIM_05785 or MAHDIM_05940 or MAHDIM_07255 or MAHDIM_07260 or MAHDIM_09680 or MAHDIM_09685 or MAHDIM_10005 or MAHDIM_10190
2. xenobiotic-transporting ATPase (rxn05641_c0), EC 7.6.2.2, 3.6.3.44
   H2O [cytosol] + ATP [cytosol] + Puromycin [cytosol] => Phosphate [cytosol] + H+ [cytosol] + ADP [cytosol] + Puromycin [extracellular space]
   Genes: MAHDIM_01930 or MAHDIM_01935 or MAHDIM_02195 or MAHDIM_02200 or MAHDIM_04320 or MAHDIM_07255 or MAHDIM_07260

arsenate detoxification II
1. ATP phosphohydrolase (protein-secreting) (rxn00062_c0), EC 7.1.2.2, 3.6.3.14
   H2O + ATP => Phosphate + H+ + ADP  (cytosol)
   Genes: (MAHDIM_10025 and MAHDIM_10035) or MAHDIM_01640 or MAHDIM_01930 or MAHDIM_01935 or MAHDIM_02195 or MAHDIM_02200 or MAHDIM_04320 or MAHDIM_05785 or MAHDIM_05940 or MAHDIM_07255 or MAHDIM_07260 or MAHDIM_09680 or MAHDIM_09685 or MAHDIM_10005 or MAHDIM_10190
2. ATP phosphohydrolase (ferric-ion-transporting) (rxn05195_c0), EC 3.6.3.30, 7.2.2.e
   H2O [cytosol] + ATP [cytosol] + fe3 [extracellular space] => Phosphate [cytosol] + H+ [cytosol] + ADP [cytosol] + fe3 [cytosol]
   Genes: MAHDIM_00035 or MAHDIM_01935 or MAHDIM_02140 or MAHDIM_02285 or MAHDIM_02295 or MAHDIM_02740 or MAHDIM_04320 or MAHDIM_04885 or MAHDIM_06625 or MAHDIM_07500 or MAHDIM_07505 or MAHDIM_07510

roxarsone degradation I
1. ATP phosphohydrolase (protein-secreting) (rxn00062_c0), EC 7.1.2.2, 3.6.3.14
   H2O + ATP => Phosphate + H+ + ADP  (cytosol)
   Genes: (MAHDIM_10025 and MAHDIM_10035) or MAHDIM_01640 or MAHDIM_01930 or MAHDIM_01935 or MAHDIM_02195 or MAHDIM_02200 or MAHDIM_04320 or MAHDIM_05785 or MAHDIM_05940 or MAHDIM_07255 or MAHDIM_07260 or MAHDIM_09680 or MAHDIM_09685 or MAHDIM_10005 or MAHDIM_10190
2. ATP phosphohydrolase (ferric-ion-transporting) (rxn05195_c0), EC 3.6.3.30, 7.2.2.e
   H2O [cytosol] + ATP [cytosol] + fe3 [extracellular space] => Phosphate [cytosol] + H+ [cytosol] + ADP [cytosol] + fe3 [cytosol]
   Genes: MAHDIM_00035 or MAHDIM_01935 or MAHDIM_02140 or MAHDIM_02285 or MAHDIM_02295 or MAHDIM_02740 or MAHDIM_04320 or MAHDIM_04885 or MAHDIM_06625 or MAHDIM_07500 or MAHDIM_07505 or MAHDIM_07510

PWY-8421
1. ATP phosphohydrolase (protein-secreting) (rxn00062_c0), EC 7.1.2.2, 3.6.3.14
   H2O + ATP => Phosphate + H+ + ADP  (cytosol)
   Genes: (MAHDIM_10025 and MAHDIM_10035) or MAHDIM_01640 or MAHDIM_01930 or MAHDIM_01935 or MAHDIM_02195 or MAHDIM_02200 or MAHDIM_04320 or MAHDIM_05785 or MAHDIM_05940 or MAHDIM_07255 or MAHDIM_07260 or MAHDIM_09680 or MAHDIM_09685 or MAHDIM_10005 or MAHDIM_10190
2. ATP phosphohydrolase (lipopolysaccharide-exporting) (rxn08787_c0), EC 7.5.2.5, 3.6.3.39
   H2O [cytosol] + ATP [cytosol] + kdo2-lipid a [cytosol] => Phosphate [cytosol] + H+ [cytosol] + ADP [cytosol] + kdo2-lipid a [extracellular space]
   Genes: MAHDIM_04320

PWY-8422
1. ATP phosphohydrolase (protein-secreting) (rxn00062_c0), EC 7.1.2.2, 3.6.3.14
   H2O + ATP => Phosphate + H+ + ADP  (cytosol)
   Genes: (MAHDIM_10025 and MAHDIM_10035) or MAHDIM_01640 or MAHDIM_01930 or MAHDIM_01935 or MAHDIM_02195 or MAHDIM_02200 or MAHDIM_04320 or MAHDIM_05785 or MAHDIM_05940 or MAHDIM_07255 or MAHDIM_07260 or MAHDIM_09680 or MAHDIM_09685 or MAHDIM_10005 or MAHDIM_10190
2. ATP phosphohydrolase (lipopolysaccharide-exporting) (rxn08787_c0), EC 7.5.2.5, 3.6.3.39
   H2O [cytosol] + ATP [cytosol] + kdo2-lipid a [cytosol] => Phosphate [cytosol] + H+ [cytosol] + ADP [cytosol] + kdo2-lipid a [extracellular space]
   Genes: MAHDIM_04320

PWY-8423
1. ATP phosphohydrolase (protein-secreting) (rxn00062_c0), EC 7.1.2.2, 3.6.3.14
   H2O + ATP => Phosphate + H+ + ADP  (cytosol)
   Genes: (MAHDIM_10025 and MAHDIM_10035) or MAHDIM_01640 or MAHDIM_01930 or MAHDIM_01935 or MAHDIM_02195 or MAHDIM_02200 or MAHDIM_04320 or MAHDIM_05785 or MAHDIM_05940 or MAHDIM_07255 or MAHDIM_07260 or MAHDIM_09680 or MAHDIM_09685 or MAHDIM_10005 or MAHDIM_10190
2. ATP phosphohydrolase (lipopolysaccharide-exporting) (rxn08787_c0), EC 7.5.2.5, 3.6.3.39
   H2O [cytosol] + ATP [cytosol] + kdo2-lipid a [cytosol] => Phosphate [cytosol] + H+ [cytosol] + ADP [cytosol] + kdo2-lipid a [extracellular space]
   Genes: MAHDIM_04320

PI-ABC-TRANS
1. ATP phosphohydrolase (protein-secreting) (rxn00062_c0), EC 7.1.2.2, 3.6.3.14
   H2O + ATP => Phosphate + H+ + ADP  (cytosol)
   Genes: (MAHDIM_10025 and MAHDIM_10035) or MAHDIM_01640 or MAHDIM_01930 or MAHDIM_01935 or MAHDIM_02195 or MAHDIM_02200 or MAHDIM_04320 or MAHDIM_05785 or MAHDIM_05940 or MAHDIM_07255 or MAHDIM_07260 or MAHDIM_09680 or MAHDIM_09685 or MAHDIM_10005 or MAHDIM_10190
2. phosphate-transporting ATPase (rxn05145_c0), EC 3.6.3.27, 3.A.1.7.-, 7.3.2.1
   H2O [cytosol] + ATP [cytosol] + Phosphate [extracellular space] => 2 Phosphate [cytosol] + H+ [cytosol] + ADP [cytosol]
   Genes: MAHDIM_02140 or MAHDIM_02740 or MAHDIM_05785 or MAHDIM_06625 or MAHDIM_09680 or MAHDIM_09685 or MAHDIM_10005 or MAHDIM_10190 or MAHDIM_12715

NA-F0F1ATPSYN
1. ATP phosphohydrolase (protein-secreting) (rxn00062_c0), EC 7.1.2.2, 3.6.3.14
   H2O + ATP => Phosphate + H+ + ADP  (cytosol)
   Genes: (MAHDIM_10025 and MAHDIM_10035) or MAHDIM_01640 or MAHDIM_01930 or MAHDIM_01935 or MAHDIM_02195 or MAHDIM_02200 or MAHDIM_04320 or MAHDIM_05785 or MAHDIM_05940 or MAHDIM_07255 or MAHDIM_07260 or MAHDIM_09680 or MAHDIM_09685 or MAHDIM_10005 or MAHDIM_10190
2. Na+ F1FO ATP synthase (rxn90055_c0), EC 7.2.2.1, 3.6.3.15
   Phosphate [cytosol] + H+ [cytosol] + ADP [cytosol] + 4 Na+ [extracellular space] => H2O [cytosol] + ATP [cytosol] + 4 Na+ [cytosol]
   Genes: MAHDIM_10025 and MAHDIM_10035

iron reduction and absorption
1. Fe2+:NAD+ oxidoreductase (rxn00068_c0), EC 1.16.1.7
   NADH + 2 fe3 => H+ + NAD + 2 Fe2+  (cytosol)

L-glutamate biosynthesis IV
1. L-glutamate:NAD+ oxidoreductase (transaminating) (rxn00069_c0), EC 1.4.1.14
   NAD + 2 L-Glutamate <=> H+ + NADH + 2-Oxoglutarate + L-Glutamine  (cytosol)
   Genes: MAHDIM_07320 and MAHDIM_07325

L-glutamine degradation II
1. L-Glutamate:NADP+ oxidoreductase (transaminating) (rxn00085_c0), EC 1.4.1.13, 2.6.1.53
   H+ + 2-Oxoglutarate + L-Glutamine + NADPH => 2 L-Glutamate + NADP  (cytosol)
   Genes: MAHDIM_07320 and MAHDIM_07325

NAD biosynthesis III (from nicotinamide)
1. ATP:nicotinamide-nucleotide adenylyltransferase (rxn00105_c0), EC 2.7.7.18
   ATP + Nicotinamide ribonucleotide <=> PPi + NAD  (cytosol)
   Genes: MAHDIM_06300
2. ATP:nicotinamide-nucleotide adenylyltransferase (rxn02155_c0), EC 2.7.7.18
   ATP + Nicotinate ribonucleotide <=> PPi + Deamido-NAD  (cytosol)
   Genes: MAHDIM_06300

NAD salvage pathway IV (from nicotinamide riboside)
1. ATP:nicotinamide-nucleotide adenylyltransferase (rxn00105_c0), EC 2.7.7.18
   ATP + Nicotinamide ribonucleotide <=> PPi + NAD  (cytosol)
   Genes: MAHDIM_06300
2. ATP:nicotinamide-nucleotide adenylyltransferase (rxn02155_c0), EC 2.7.7.18
   ATP + Nicotinate ribonucleotide <=> PPi + Deamido-NAD  (cytosol)
   Genes: MAHDIM_06300

guadinomine B biosynthesis
1. Carbon-dioxide:ammonia ligase (ADP-forming,carbamate-phosphorylating) (rxn00113_c0), EC 6.3.4.16, 2.7.2.5
   H2O + CO2 + 2 ATP + NH3 => Phosphate + 3 H+ + 2 ADP + Carbamoylphosphate  (cytosol)
   Genes: MAHDIM_07725

flavin biosynthesis IV (mammalian)
1. ATP:riboflavin 5'-phosphotransferase (rxn00392_c0), EC 2.7.1.26
   Riboflavin + ATP => H+ + ADP + FMN  (cytosol)
   Genes: MAHDIM_06435
2. ATP:FMN adenylyltransferase (rxn00122_c0), EC 2.7.7.2
   ATP + FMN <=> PPi + FAD  (cytosol)
   Genes: MAHDIM_06435

ethylene biosynthesis I (plants)
1. ATP:L-methionine S-adenosyltransferase (rxn00126_c0), EC 2.5.1.6, 2.4.2.13
   H2O + ATP + L-Methionine => PPi + Phosphate + H+ + S-Adenosyl-L-methionine  (cytosol)
   Genes: MAHDIM_11030
2. ATP:L-selenomethione S-adenosyltransferase (rxn03264_c0), EC 2.5.1.6, 2.4.2.13
   H2O + ATP + Selenomethionine => PPi + Phosphate + H+ + Se-Adenosylselenomethionine  (cytosol)
   Genes: MAHDIM_11030

L-methionine degradation I (to L-homocysteine)
1. ATP:L-methionine S-adenosyltransferase (rxn00126_c0), EC 2.5.1.6, 2.4.2.13
   H2O + ATP + L-Methionine => PPi + Phosphate + H+ + S-Adenosyl-L-methionine  (cytosol)
   Genes: MAHDIM_11030
2. ATP:L-selenomethione S-adenosyltransferase (rxn03264_c0), EC 2.5.1.6, 2.4.2.13
   H2O + ATP + Selenomethionine => PPi + Phosphate + H+ + Se-Adenosylselenomethionine  (cytosol)
   Genes: MAHDIM_11030

2'-deoxymugineic acid phytosiderophore biosynthesis
1. ATP:L-methionine S-adenosyltransferase (rxn00126_c0), EC 2.5.1.6, 2.4.2.13
   H2O + ATP + L-Methionine => PPi + Phosphate + H+ + S-Adenosyl-L-methionine  (cytosol)
   Genes: MAHDIM_11030
2. ATP:L-selenomethione S-adenosyltransferase (rxn03264_c0), EC 2.5.1.6, 2.4.2.13
   H2O + ATP + Selenomethionine => PPi + Phosphate + H+ + Se-Adenosylselenomethionine  (cytosol)
   Genes: MAHDIM_11030

S-adenosyl-L-methionine biosynthesis
1. ATP:L-methionine S-adenosyltransferase (rxn00126_c0), EC 2.5.1.6, 2.4.2.13
   H2O + ATP + L-Methionine => PPi + Phosphate + H+ + S-Adenosyl-L-methionine  (cytosol)
   Genes: MAHDIM_11030
2. ATP:L-selenomethione S-adenosyltransferase (rxn03264_c0), EC 2.5.1.6, 2.4.2.13
   H2O + ATP + Selenomethionine => PPi + Phosphate + H+ + Se-Adenosylselenomethionine  (cytosol)
   Genes: MAHDIM_11030

SO4ASSIM-PWY2
1. Adenosine 3',5'-bisphosphate 3'-phosphohydrolase (rxn00137_c0), EC 3.1.3.7
   H2O + Adenosine 3-5-bisphosphate => Phosphate + AMP  (cytosol)
   Genes: MAHDIM_04425
2. 3'-Phospho-5'-adenylyl sulfate 3'-phosphohydrolase (rxn00360_c0), EC 3.1.3.7
   H2O + 3-phosphoadenylylsulfate => Phosphate + APS  (cytosol)
   Genes: MAHDIM_04425

L-malate degradation II
1. (S)-malate:NAD+ oxidoreductase (decarboxylating) (rxn00159_c0), EC 1.1.1.38
   NAD + L-Malate => CO2 + Pyruvate + NADH  (cytosol)
   Genes: MAHDIM_05675
2. oxaloacetate carboxy-lyase (pyruvate-forming) (rxn00162_c0), EC 1.1.1.38
   H+ + Oxaloacetate => CO2 + Pyruvate  (cytosol)
   Genes: MAHDIM_03765

D-malate degradation
1. (R)-Malate:NAD+ oxidoreductase (decarboxylating) (rxn00160_c0), EC 1.1.1.83
   NAD + D-Malate => CO2 + Pyruvate + NADH  (cytosol)
   Genes: MAHDIM_06870

gentisate degradation II
1. (R)-Malate:NAD+ oxidoreductase (decarboxylating) (rxn00160_c0), EC 1.1.1.83
   NAD + D-Malate => CO2 + Pyruvate + NADH  (cytosol)
   Genes: MAHDIM_06870
2. (R)-Malate hydro-lyase (rxn01745_c0), EC 4.2.1.31
   D-Malate <=> H2O + Maleate  (cytosol)
   Genes: MAHDIM_06875 and MAHDIM_06880

methylgallate degradation
1. oxaloacetate carboxy-lyase (pyruvate-forming) (rxn00162_c0), EC 1.1.1.38
   H+ + Oxaloacetate => CO2 + Pyruvate  (cytosol)
   Genes: MAHDIM_03765
2. D-4-Hydroxy-2-oxoglutarate glyoxylate-lyase (rxn15044_c0), EC 4.1.2.55, 4.1.2.14
   (2R)-2-hydroxy-4-oxopentanedioate <=> Pyruvate + Glyoxalate  (cytosol)
   Genes: MAHDIM_03765 or MAHDIM_09180

protocatechuate degradation I (meta-cleavage pathway)
1. oxaloacetate carboxy-lyase (pyruvate-forming) (rxn00162_c0), EC 1.1.1.38
   H+ + Oxaloacetate => CO2 + Pyruvate  (cytosol)
   Genes: MAHDIM_03765
2. D-4-Hydroxy-2-oxoglutarate glyoxylate-lyase (rxn15044_c0), EC 4.1.2.55, 4.1.2.14
   (2R)-2-hydroxy-4-oxopentanedioate <=> Pyruvate + Glyoxalate  (cytosol)
   Genes: MAHDIM_03765 or MAHDIM_09180

C4 photosynthetic carbon assimilation cycle, NADP-ME type
1. oxaloacetate carboxy-lyase (pyruvate-forming) (rxn00162_c0), EC 1.1.1.38
   H+ + Oxaloacetate => CO2 + Pyruvate  (cytosol)
   Genes: MAHDIM_03765

hypoglycin biosynthesis
1. L-serine ammonia-lyase (rxn00165_c0), EC 4.3.1.19, 4.2.1.16
   L-Serine => Pyruvate + NH3  (cytosol)
   Genes: MAHDIM_04865 and MAHDIM_04870
2. L-threonine ammonia-lyase (2-oxobutanoate-forming) (rxn00737_c0), EC 4.3.1.19, 4.2.1.16
   L-Threonine => NH3 + 2-Oxobutyrate  (cytosol)
   Genes: MAHDIM_06910

2-aminoethylphosphonate degradation I
1. acetaldehyde:NAD+ oxidoreductase (CoA-acetylating) (rxn00171_c0), EC 1.2.1.10
   NAD + CoA + Acetaldehyde <=> H+ + NADH + Acetyl-CoA  (cytosol)
   Genes: MAHDIM_12250
2. butanal:NAD+ oxidoreductase (CoA-acylating) (rxn00869_c0), EC 1.2.1.10
   NAD + CoA + Butanal <=> H+ + NADH + Butyryl-CoA  (cytosol)
   Genes: MAHDIM_12250

2-hydroxypenta-2,4-dienoate degradation
1. acetaldehyde:NAD+ oxidoreductase (CoA-acetylating) (rxn00171_c0), EC 1.2.1.10
   NAD + CoA + Acetaldehyde <=> H+ + NADH + Acetyl-CoA  (cytosol)
   Genes: MAHDIM_12250
2. butanal:NAD+ oxidoreductase (CoA-acylating) (rxn00869_c0), EC 1.2.1.10
   NAD + CoA + Butanal <=> H+ + NADH + Butyryl-CoA  (cytosol)
   Genes: MAHDIM_12250

L-threonine degradation IV
1. acetaldehyde:NAD+ oxidoreductase (CoA-acetylating) (rxn00171_c0), EC 1.2.1.10
   NAD + CoA + Acetaldehyde <=> H+ + NADH + Acetyl-CoA  (cytosol)
   Genes: MAHDIM_12250
2. butanal:NAD+ oxidoreductase (CoA-acylating) (rxn00869_c0), EC 1.2.1.10
   NAD + CoA + Butanal <=> H+ + NADH + Butyryl-CoA  (cytosol)
   Genes: MAHDIM_12250

triethylamine degradation
1. acetaldehyde:NAD+ oxidoreductase (CoA-acetylating) (rxn00171_c0), EC 1.2.1.10
   NAD + CoA + Acetaldehyde <=> H+ + NADH + Acetyl-CoA  (cytosol)
   Genes: MAHDIM_12250
2. butanal:NAD+ oxidoreductase (CoA-acylating) (rxn00869_c0), EC 1.2.1.10
   NAD + CoA + Butanal <=> H+ + NADH + Butyryl-CoA  (cytosol)
   Genes: MAHDIM_12250

sulfoacetaldehyde degradation IV
1. acetaldehyde:NAD+ oxidoreductase (CoA-acetylating) (rxn00171_c0), EC 1.2.1.10
   NAD + CoA + Acetaldehyde <=> H+ + NADH + Acetyl-CoA  (cytosol)
   Genes: MAHDIM_12250
2. butanal:NAD+ oxidoreductase (CoA-acylating) (rxn00869_c0), EC 1.2.1.10
   NAD + CoA + Butanal <=> H+ + NADH + Butyryl-CoA  (cytosol)
   Genes: MAHDIM_12250

methanogenesis from acetate
1. acetyl-CoA:phosphate acetyltransferase (rxn00173_c0), EC 2.3.1.8
   Phosphate + Acetyl-CoA <=> CoA + Acetylphosphate  (cytosol)
   Genes: MAHDIM_09350
2. ATP:acetate phosphotransferase (rxn00225_c0), EC 2.7.2.1
   ATP + Acetate <=> ADP + Acetylphosphate  (cytosol)
   Genes: MAHDIM_11590 or MAHDIM_11595

gallate degradation III (anaerobic)
1. acetyl-CoA:phosphate acetyltransferase (rxn00173_c0), EC 2.3.1.8
   Phosphate + Acetyl-CoA <=> CoA + Acetylphosphate  (cytosol)
   Genes: MAHDIM_09350
2. ATP:acetate phosphotransferase (rxn00225_c0), EC 2.7.2.1
   ATP + Acetate <=> ADP + Acetylphosphate  (cytosol)
   Genes: MAHDIM_11590 or MAHDIM_11595

acetate and ATP formation from acetyl-CoA I
1. acetyl-CoA:phosphate acetyltransferase (rxn00173_c0), EC 2.3.1.8
   Phosphate + Acetyl-CoA <=> CoA + Acetylphosphate  (cytosol)
   Genes: MAHDIM_09350
2. ATP:acetate phosphotransferase (rxn00225_c0), EC 2.7.2.1
   ATP + Acetate <=> ADP + Acetylphosphate  (cytosol)
   Genes: MAHDIM_11590 or MAHDIM_11595

sulfoacetaldehyde degradation I
1. acetyl-CoA:phosphate acetyltransferase (rxn00173_c0), EC 2.3.1.8
   Phosphate + Acetyl-CoA <=> CoA + Acetylphosphate  (cytosol)
   Genes: MAHDIM_09350
2. acetyl-phosphate:sulfite S-acetyltransferase (acyl-phosphate hydrolysing, 2-oxoethyl-forming) (rxn03923_c0), EC 2.3.3.15, 4.4.1.12
   Phosphate + Sulfoacetaldehyde => Acetylphosphate + Sulfite  (cytosol)
   Genes: MAHDIM_06895 or MAHDIM_11745

pyruvate fermentation to acetate II
1. acetyl-CoA:phosphate acetyltransferase (rxn00173_c0), EC 2.3.1.8
   Phosphate + Acetyl-CoA <=> CoA + Acetylphosphate  (cytosol)
   Genes: MAHDIM_09350
2. ATP:acetate phosphotransferase (rxn00225_c0), EC 2.7.2.1
   ATP + Acetate <=> ADP + Acetylphosphate  (cytosol)
   Genes: MAHDIM_11590 or MAHDIM_11595

sulfolactate degradation II
1. acetyl-CoA:phosphate acetyltransferase (rxn00173_c0), EC 2.3.1.8
   Phosphate + Acetyl-CoA <=> CoA + Acetylphosphate  (cytosol)
   Genes: MAHDIM_09350
2. acetyl-phosphate:sulfite S-acetyltransferase (acyl-phosphate hydrolysing, 2-oxoethyl-forming) (rxn03923_c0), EC 2.3.3.15, 4.4.1.12
   Phosphate + Sulfoacetaldehyde => Acetylphosphate + Sulfite  (cytosol)
   Genes: MAHDIM_06895 or MAHDIM_11745

acetoacetate degradation (to acetyl CoA)
1. Acetyl-CoA:acetyl-CoA C-acetyltransferase (rxn00178_c0), EC 2.3.1.16, 2.3.1.9
   2 Acetyl-CoA <=> CoA + Acetoacetyl-CoA  (cytosol)
   Genes: MAHDIM_08525 or MAHDIM_10125
2. butanoyl-CoA:acetyl-CoA C-butanoyltransferase (rxn00874_c0), EC 2.3.1.9, 2.3.1.16
   Acetyl-CoA + Butyryl-CoA <=> CoA + 3-Oxohexanoyl-CoA  (cytosol)
   Genes: MAHDIM_08525 or MAHDIM_10125

ketolysis
1. Acetyl-CoA:acetyl-CoA C-acetyltransferase (rxn00178_c0), EC 2.3.1.16, 2.3.1.9
   2 Acetyl-CoA <=> CoA + Acetoacetyl-CoA  (cytosol)
   Genes: MAHDIM_08525 or MAHDIM_10125
2. butanoyl-CoA:acetyl-CoA C-butanoyltransferase (rxn00874_c0), EC 2.3.1.9, 2.3.1.16
   Acetyl-CoA + Butyryl-CoA <=> CoA + 3-Oxohexanoyl-CoA  (cytosol)
   Genes: MAHDIM_08525 or MAHDIM_10125

L-glutamate biosynthesis II
1. L-Glutamate:NADP+ oxidoreductase (deaminating) (rxn00184_c0), EC 1.4.1.4
   H2O + L-Glutamate + NADP <=> H+ + 2-Oxoglutarate + NADPH + NH3  (cytosol)
   Genes: MAHDIM_07320 and MAHDIM_07325

L-glutamate biosynthesis III
1. L-Glutamate:NADP+ oxidoreductase (deaminating) (rxn00184_c0), EC 1.4.1.4
   H2O + L-Glutamate + NADP <=> H+ + 2-Oxoglutarate + NADPH + NH3  (cytosol)
   Genes: MAHDIM_07320 and MAHDIM_07325

L-glutamate degradation X
1. L-Glutamate:NADP+ oxidoreductase (deaminating) (rxn00184_c0), EC 1.4.1.4
   H2O + L-Glutamate + NADP <=> H+ + 2-Oxoglutarate + NADPH + NH3  (cytosol)
   Genes: MAHDIM_07320 and MAHDIM_07325

L-glutamine degradation I
1. L-Glutamine amidohydrolase (rxn00189_c0), EC 3.5.1.38, 3.5.1.2
   H2O + L-Glutamine => L-Glutamate + NH3  (cytosol)
   Genes: MAHDIM_06835 and MAHDIM_08320
2. D-Glutamine amidohydrolase (rxn01153_c0), EC 3.5.1.38, 3.5.1.2
   H2O + D-Glutamine => NH3 + D-Glutamate  (cytosol)
   Genes: MAHDIM_06835 and MAHDIM_08320

L-glutamate biosynthesis I
1. L-Glutamine amidohydrolase (rxn00189_c0), EC 3.5.1.38, 3.5.1.2
   H2O + L-Glutamine => L-Glutamate + NH3  (cytosol)
   Genes: MAHDIM_06835 and MAHDIM_08320
2. D-Glutamine amidohydrolase (rxn01153_c0), EC 3.5.1.38, 3.5.1.2
   H2O + D-Glutamine => NH3 + D-Glutamate  (cytosol)
   Genes: MAHDIM_06835 and MAHDIM_08320

L-alanine degradation II (to D-lactate)
1. L-Alanine:2-oxoglutarate aminotransferase (rxn00191_c0), EC 2.6.1.2
   2-Oxoglutarate + L-Alanine <=> Pyruvate + L-Glutamate  (cytosol)
   Genes: MAHDIM_01400
2. (R)-Lactate:NAD+ oxidoreductase (rxn00500_c0), EC 1.1.1.28
   NAD + D-Lactate <=> H+ + Pyruvate + NADH  (cytosol)

L-alanine degradation III
1. L-Alanine:2-oxoglutarate aminotransferase (rxn00191_c0), EC 2.6.1.2
   2-Oxoglutarate + L-Alanine <=> Pyruvate + L-Glutamate  (cytosol)
   Genes: MAHDIM_01400

L-alanine biosynthesis II
1. L-Alanine:2-oxoglutarate aminotransferase (rxn00191_c0), EC 2.6.1.2
   2-Oxoglutarate + L-Alanine <=> Pyruvate + L-Glutamate  (cytosol)
   Genes: MAHDIM_01400

PWY-8189
1. L-Alanine:2-oxoglutarate aminotransferase (rxn00191_c0), EC 2.6.1.2
   2-Oxoglutarate + L-Alanine <=> Pyruvate + L-Glutamate  (cytosol)
   Genes: MAHDIM_01400
2. pyruvate ferredoxin oxidoreductase (rxn05938_c0), EC 1.2.7.1
   H+ + CO2 + Acetyl-CoA + 2 Reducedferredoxin <=> Pyruvate + CoA + 2 Oxidizedferredoxin  (cytosol)

trans-4-hydroxy-L-proline degradation II
1. 2,5-dioxopentanoate:NADP+ 5-oxidoreductase (rxn00196_c0), EC 1.2.1.3, 1.1.1.70
   H2O + NADP + 2,5-Dioxopentanoate <=> 2 H+ + 2-Oxoglutarate + NADPH  (cytosol)
   Genes: MAHDIM_12250

L-arabinose degradation III
1. 2,5-dioxopentanoate:NADP+ 5-oxidoreductase (rxn00196_c0), EC 1.2.1.3, 1.1.1.70
   H2O + NADP + 2,5-Dioxopentanoate <=> 2 H+ + 2-Oxoglutarate + NADPH  (cytosol)
   Genes: MAHDIM_12250
2. L-Arabinonate hydro-lyase (rxn01828_c0), EC 4.2.1.25
   L-Arabinonate => H2O + 2-Dehydro-3-deoxy-L-pentonate  (cytosol)
   Genes: MAHDIM_06890

D-arabinose degradation III
1. 2,5-dioxopentanoate:NADP+ 5-oxidoreductase (rxn00196_c0), EC 1.2.1.3, 1.1.1.70
   H2O + NADP + 2,5-Dioxopentanoate <=> 2 H+ + 2-Oxoglutarate + NADPH  (cytosol)
   Genes: MAHDIM_12250

D-galacturonate degradation II
1. 2,5-dioxopentanoate:NADP+ 5-oxidoreductase (rxn00196_c0), EC 1.2.1.3, 1.1.1.70
   H2O + NADP + 2,5-Dioxopentanoate <=> 2 H+ + 2-Oxoglutarate + NADPH  (cytosol)
   Genes: MAHDIM_12250

D-galactarate degradation II
1. 2,5-dioxopentanoate:NADP+ 5-oxidoreductase (rxn00196_c0), EC 1.2.1.3, 1.1.1.70
   H2O + NADP + 2,5-Dioxopentanoate <=> 2 H+ + 2-Oxoglutarate + NADPH  (cytosol)
   Genes: MAHDIM_12250

D-glucarate degradation II
1. 2,5-dioxopentanoate:NADP+ 5-oxidoreductase (rxn00196_c0), EC 1.2.1.3, 1.1.1.70
   H2O + NADP + 2,5-Dioxopentanoate <=> 2 H+ + 2-Oxoglutarate + NADPH  (cytosol)
   Genes: MAHDIM_12250

D-glucuronate degradation II
1. 2,5-dioxopentanoate:NADP+ 5-oxidoreductase (rxn00196_c0), EC 1.2.1.3, 1.1.1.70
   H2O + NADP + 2,5-Dioxopentanoate <=> 2 H+ + 2-Oxoglutarate + NADPH  (cytosol)
   Genes: MAHDIM_12250

D-xylose degradation III
1. 2,5-dioxopentanoate:NADP+ 5-oxidoreductase (rxn00196_c0), EC 1.2.1.3, 1.1.1.70
   H2O + NADP + 2,5-Dioxopentanoate <=> 2 H+ + 2-Oxoglutarate + NADPH  (cytosol)
   Genes: MAHDIM_12250
2. D-Xylonate hydro-lyase (rxn01753_c0), EC 4.2.1.82
   D-Xylonate => H2O + 2-Dehydro-3-deoxy-D-xylonate  (cytosol)
   Genes: MAHDIM_06890

L-lyxonate degradation
1. 2,5-dioxopentanoate:NADP+ 5-oxidoreductase (rxn00196_c0), EC 1.2.1.3, 1.1.1.70
   H2O + NADP + 2,5-Dioxopentanoate <=> 2 H+ + 2-Oxoglutarate + NADPH  (cytosol)
   Genes: MAHDIM_12250

D-xylose degradation V
1. 2,5-dioxopentanoate:NADP+ 5-oxidoreductase (rxn00196_c0), EC 1.2.1.3, 1.1.1.70
   H2O + NADP + 2,5-Dioxopentanoate <=> 2 H+ + 2-Oxoglutarate + NADPH  (cytosol)
   Genes: MAHDIM_12250
2. D-Xylonate hydro-lyase (rxn01753_c0), EC 4.2.1.82
   D-Xylonate => H2O + 2-Dehydro-3-deoxy-D-xylonate  (cytosol)
   Genes: MAHDIM_06890

FeMo cofactor biosynthesis
1. acetyl-CoA:2-oxoglutarate C-acetyltransferase (thioester-hydrolysing, carboxymethyl forming) (rxn00202_c0), EC 2.3.3.14, 4.1.3.21
   H+ + CoA + Homocitrate <=> H2O + 2-Oxoglutarate + Acetyl-CoA  (cytosol)

oxalate degradation IV
1. oxalate:oxygen oxidoreductase (rxn00204_c0), EC 1.2.3.4
   2 H+ + O2 + Oxalate => 2 CO2 + H2O2  (cytosol)
   Genes: MAHDIM_10025

superoxide radicals degradation
1. Superoxide:superoxide oxidoreductase (rxn00206_c0), EC 1.15.1.1
   2 H+ + 2 O2- => O2 + H2O2  (cytosol)
   Genes: MAHDIM_02670

purine nucleobases degradation I (anaerobic)
1. ATP:acetate phosphotransferase (rxn00225_c0), EC 2.7.2.1
   ATP + Acetate <=> ADP + Acetylphosphate  (cytosol)
   Genes: MAHDIM_11590 or MAHDIM_11595
2. 5,10-Methenyltetrahydrofolate 5-hydrolase(decyclizing) (rxn01211_c0), EC 3.5.4.9
   H2O + 5-10-Methenyltetrahydrofolate <=> H+ + 10-Formyltetrahydrofolate  (cytosol)
   Genes: MAHDIM_05015

glycine degradation (Stickland reaction)
1. ATP:acetate phosphotransferase (rxn00225_c0), EC 2.7.2.1
   ATP + Acetate <=> ADP + Acetylphosphate  (cytosol)
   Genes: MAHDIM_11590 or MAHDIM_11595

glycine betaine biosynthesis IV (from glycine)
1. S-Adenosyl-L-methionine:glycine N-methyltransferase (rxn00270_c0), EC 2.1.1.20
   S-Adenosyl-L-methionine + Glycine <=> H+ + S-Adenosyl-homocysteine + Sarcosine  (cytosol)
   Genes: MAHDIM_01780

glycine biosynthesis III
1. L-Alanine:glyoxylate aminotransferase (rxn00272_c0), EC 2.6.1.44
   Glyoxalate + L-Alanine => Pyruvate + Glycine  (cytosol)
   Genes: MAHDIM_02840 or MAHDIM_04745

L-alanine degradation I
1. alanine racemase (rxn00283_c0), EC 5.1.1.10, 5.1.1.1
   L-Alanine <=> D-Alanine  (cytosol)
   Genes: MAHDIM_04945

ansatrienin biosynthesis
1. alanine racemase (rxn00283_c0), EC 5.1.1.10, 5.1.1.1
   L-Alanine <=> D-Alanine  (cytosol)
   Genes: MAHDIM_04945

PWY-8072
1. alanine racemase (rxn00283_c0), EC 5.1.1.10, 5.1.1.1
   L-Alanine <=> D-Alanine  (cytosol)
   Genes: MAHDIM_04945

UDP-N-acetyl-D-galactosamine biosynthesis I
1. UDP-N-acetyl-D-glucosamine 4-epimerase (rxn00295_c0), EC 5.1.3.2
   UDP-N-acetylglucosamine <=> UDP-N-acetyl-D-galactosamine  (cytosol)
   Genes: MAHDIM_01670 or MAHDIM_11410

teichuronic acid biosynthesis (B. subtilis 168)
1. UDP-N-acetyl-D-glucosamine 4-epimerase (rxn00295_c0), EC 5.1.3.2
   UDP-N-acetylglucosamine <=> UDP-N-acetyl-D-galactosamine  (cytosol)
   Genes: MAHDIM_01670 or MAHDIM_11410

L-lysine degradation V
1. lysine racemase (rxn00320_c0), EC 5.1.1.10, 5.1.1.5
   L-Lysine <=> D-Lysine  (cytosol)
   Genes: MAHDIM_04945
2. L-2-Aminoadipate:2-oxoglutarate aminotransferase (rxn01423_c0), EC 2.6.1.39
   2-Oxoglutarate + L-2-Aminoadipate <=> L-Glutamate + 2-Oxoadipate  (cytosol)
   Genes: MAHDIM_00625 or MAHDIM_10410

3-dehydroquinate biosynthesis II (archaea)
1. ATP:L-aspartate 4-phosphotransferase (rxn00337_c0), EC 2.7.2.4
   ATP + L-Aspartate <=> ADP + 4-Phospho-L-aspartate  (cytosol)
   Genes: MAHDIM_04450
2. L-Aspartate-4-semialdehyde:NADP+ oxidoreductase (phosphorylating) (rxn01643_c0), EC 1.2.1.11
   Phosphate + NADP + L-Aspartate4-semialdehyde <=> H+ + NADPH + 4-Phospho-L-aspartate  (cytosol)
   Genes: MAHDIM_09135

spermidine biosynthesis II
1. ATP:L-aspartate 4-phosphotransferase (rxn00337_c0), EC 2.7.2.4
   ATP + L-Aspartate <=> ADP + 4-Phospho-L-aspartate  (cytosol)
   Genes: MAHDIM_04450
2. L-Aspartate-4-semialdehyde:NADP+ oxidoreductase (phosphorylating) (rxn01643_c0), EC 1.2.1.11
   Phosphate + NADP + L-Aspartate4-semialdehyde <=> H+ + NADPH + 4-Phospho-L-aspartate  (cytosol)
   Genes: MAHDIM_09135

grixazone biosynthesis
1. ATP:L-aspartate 4-phosphotransferase (rxn00337_c0), EC 2.7.2.4
   ATP + L-Aspartate <=> ADP + 4-Phospho-L-aspartate  (cytosol)
   Genes: MAHDIM_04450
2. L-Aspartate-4-semialdehyde:NADP+ oxidoreductase (phosphorylating) (rxn01643_c0), EC 1.2.1.11
   Phosphate + NADP + L-Aspartate4-semialdehyde <=> H+ + NADPH + 4-Phospho-L-aspartate  (cytosol)
   Genes: MAHDIM_09135

L-methionine biosynthesis IV
1. ATP:L-aspartate 4-phosphotransferase (rxn00337_c0), EC 2.7.2.4
   ATP + L-Aspartate <=> ADP + 4-Phospho-L-aspartate  (cytosol)
   Genes: MAHDIM_04450
2. L-Aspartate-4-semialdehyde:NADP+ oxidoreductase (phosphorylating) (rxn01643_c0), EC 1.2.1.11
   Phosphate + NADP + L-Aspartate4-semialdehyde <=> H+ + NADPH + 4-Phospho-L-aspartate  (cytosol)
   Genes: MAHDIM_09135

cremeomycin biosynthesis
1. ATP:L-aspartate 4-phosphotransferase (rxn00337_c0), EC 2.7.2.4
   ATP + L-Aspartate <=> ADP + 4-Phospho-L-aspartate  (cytosol)
   Genes: MAHDIM_04450
2. L-Aspartate-4-semialdehyde:NADP+ oxidoreductase (phosphorylating) (rxn01643_c0), EC 1.2.1.11
   Phosphate + NADP + L-Aspartate4-semialdehyde <=> H+ + NADPH + 4-Phospho-L-aspartate  (cytosol)
   Genes: MAHDIM_09135

PWY-6559-2
1. ATP:L-aspartate 4-phosphotransferase (rxn00337_c0), EC 2.7.2.4
   ATP + L-Aspartate <=> ADP + 4-Phospho-L-aspartate  (cytosol)
   Genes: MAHDIM_04450
2. L-Aspartate-4-semialdehyde:NADP+ oxidoreductase (phosphorylating) (rxn01643_c0), EC 1.2.1.11
   Phosphate + NADP + L-Aspartate4-semialdehyde <=> H+ + NADPH + 4-Phospho-L-aspartate  (cytosol)
   Genes: MAHDIM_09135

L-asparagine biosynthesis I
1. L-Aspartate:ammonia ligase (AMP-forming) (rxn00340_c0), EC 6.3.1.1
   ATP + NH3 + L-Aspartate => PPi + 2 H+ + AMP + L-Asparagine  (cytosol)
   Genes: MAHDIM_02410 or MAHDIM_12625
2. L-aspartate:L-glutamine amido-ligase (AMP-forming) (rxn00416_c0), EC 6.3.5.4
   H2O + ATP + L-Glutamine + L-Aspartate => PPi + 2 H+ + L-Glutamate + AMP + L-Asparagine  (cytosol)
   Genes: MAHDIM_12625

L-asparagine biosynthesis II
1. L-Aspartate:ammonia ligase (AMP-forming) (rxn00340_c0), EC 6.3.1.1
   ATP + NH3 + L-Aspartate => PPi + 2 H+ + AMP + L-Asparagine  (cytosol)
   Genes: MAHDIM_02410 or MAHDIM_12625

L-asparagine degradation I
1. L-Asparagine amidohydrolase (rxn00342_c0), EC 3.5.1.38, 3.5.1.1
   H2O + L-Asparagine => NH3 + L-Aspartate  (cytosol)
   Genes: MAHDIM_04430

PWY-8402
1. L-Asparagine amidohydrolase (rxn00342_c0), EC 3.5.1.38, 3.5.1.1
   H2O + L-Asparagine => NH3 + L-Aspartate  (cytosol)
   Genes: MAHDIM_04430

beta-alanine biosynthesis III
1. L-aspartate 1-carboxy-lyase (beta-alanine-forming) (rxn00346_c0), EC 4.1.1.15
   H+ + L-Aspartate => CO2 + beta-Alanine  (cytosol)
   Genes: MAHDIM_07345

5,6-dimethylbenzimidazole biosynthesis I (aerobic)
1. ATP:riboflavin 5'-phosphotransferase (rxn00392_c0), EC 2.7.1.26
   Riboflavin + ATP => H+ + ADP + FMN  (cytosol)
   Genes: MAHDIM_06435

roseoflavin biosynthesis
1. ATP:riboflavin 5'-phosphotransferase (rxn00392_c0), EC 2.7.1.26
   Riboflavin + ATP => H+ + ADP + FMN  (cytosol)
   Genes: MAHDIM_06435

L-ornithine degradation II (Stickland reaction)
1. L-Arginine iminohydrolase (rxn00395_c0), EC 3.5.3.6
   H2O + L-Arginine => Citrulline + NH3  (cytosol)
   Genes: MAHDIM_11705
2. Carbamoyl-phosphate:L-ornithine carbamoyltransferase (rxn01019_c0), EC 2.1.3.3
   Carbamoylphosphate + Ornithine => Phosphate + H+ + Citrulline  (cytosol)
   Genes: MAHDIM_04755 or MAHDIM_09605 or MAHDIM_11700

PWY4
1. L-Arginine iminohydrolase (rxn00395_c0), EC 3.5.3.6
   H2O + L-Arginine => Citrulline + NH3  (cytosol)
   Genes: MAHDIM_11705

D-cycloserine biosynthesis
1. acetyl-CoA:L-serine O-acetyltransferase (rxn00423_c0), EC 2.3.1.30
   Acetyl-CoA + L-Serine => CoA + O-Acetyl-L-serine  (cytosol)
   Genes: MAHDIM_10780

N-3-oxalyl-L-2,3-diaminopropanoate biosynthesis
1. acetyl-CoA:L-serine O-acetyltransferase (rxn00423_c0), EC 2.3.1.30
   Acetyl-CoA + L-Serine => CoA + O-Acetyl-L-serine  (cytosol)
   Genes: MAHDIM_10780
2. Oxalyl-CoA:L-2,3-diaminopropanoate N3-oxalyltransferase (rxn02940_c0), EC 2.3.1.58
   Oxalyl-CoA + L-2,3-Diaminopropionate => H+ + CoA + N3-Oxalyl-L-2,3-diaminopropanoate  (cytosol)
   Genes: MAHDIM_02975 or MAHDIM_04660

thiamine salvage III
1. ATP:thiamine diphosphotransferase (rxn00440_c0), EC 2.7.6.2
   ATP + Thiamin => H+ + TPP + AMP  (cytosol)
2. ATP:thiamine-diphosphate phosphotransferase (rxn00437_c0), EC 2.7.6.2
   TPP + ATP => ADP + Thiamin triphosphate  (cytosol)

thiamine triphosphate metabolism
1. ATP:thiamine-diphosphate phosphotransferase (rxn00437_c0), EC 2.7.6.2
   TPP + ATP => ADP + Thiamin triphosphate  (cytosol)

(S)-reticuline biosynthesis I
1. L-Tryptophan:2-oxoglutarate aminotransferase (rxn00483_c0), EC 2.6.1.1, 2.6.1.57, 2.6.1.27
   2-Oxoglutarate + L-Tryptophan <=> L-Glutamate + Indolepyruvate  (cytosol)
   Genes: MAHDIM_00625 or MAHDIM_01400 or MAHDIM_10410
2. 5-Hydroxy-L-tryptophan:2-oxoglutarate aminotransferase (rxn01947_c0), EC 2.6.1.1, 2.6.1.57, 2.6.1.27
   2-Oxoglutarate + 5-Hydroxy-L-tryptophan <=> L-Glutamate + 5-Hydroxyindolepyruvate  (cytosol)
   Genes: MAHDIM_00625 or MAHDIM_01400 or MAHDIM_10410